Tepidimicrobiaceae_MAG_05__testmultiplegenomes_RAST_fbamodel_SEED_model (TheMEMOLab/SalmonMicrobialGenomeAtlas_SMGA): Purine metabolism
Organism: an organism or community that the file does not name
57 reactions and 38 genes.
The model file names no subsystems; reactions are grouped by the subsystem or pathway that their identifiers have in BiGG, VMH, KEGG or MetaCyc, so a group may be only a fragment of its pathway.

- ATP + AMP + H+ <-> 2 ADP in the cytosol_0. ATP:AMP phosphotransferase (EC 2.7.4.3), encoded by Tepidimicrobiaceae_MAG_05__testmultiplegenomes.RAST.CDS.1096.
- PPi + H+ + AICAR <-> PRPP + 5-Amino-4-imidazolecarboxyamide in the cytosol_0. 1 5 Phosphoribosyl 5 amino 4 imidazolecarboxamide pyrophosphate phosphoribosyltransferase (EC 2.4.2.7), encoded by Tepidimicrobiaceae_MAG_05__testmultiplegenomes.RAST.CDS.1604.
- PRPP + HYXN -> PPi + H+ + IMP in the cytosol_0. IMP diphosphate phospho D ribosyltransferase (EC 2.4.2.8), encoded by Tepidimicrobiaceae_MAG_05__testmultiplegenomes.RAST.CDS.2066 or Tepidimicrobiaceae_MAG_05__testmultiplegenomes.RAST.CDS.976.
- H2O + IMP -> Phosphate + Inosine in the cytosol_0. Inosine 5'-monophosphate phosphohydrolase (EC 3.1.3.5, 3.1.3.99), encoded by Tepidimicrobiaceae_MAG_05__testmultiplegenomes.RAST.CDS.1966.
- Phosphate + Inosine <-> HYXN + Ribose 1-phosphate in the cytosol_0. inosine phosphate alpha D ribosyltransferase (EC 2.4.2.1, 2.4.2.15), encoded by Tepidimicrobiaceae_MAG_05__testmultiplegenomes.RAST.CDS.1161 or Tepidimicrobiaceae_MAG_05__testmultiplegenomes.RAST.CDS.705.
- H2O + NAD + HYXN <-> NADH + H+ + XAN in the cytosol_0. hypoxanthine NAD plus oxidoreductase (EC 1.17.1.4), encoded by (Tepidimicrobiaceae_MAG_05__testmultiplegenomes.RAST.CDS.2192 or Tepidimicrobiaceae_MAG_05__testmultiplegenomes.RAST.CDS.1669) or Tepidimicrobiaceae_MAG_05__testmultiplegenomes.RAST.CDS.1670.
- H2O + NAD + XAN -> NADH + H+ + Urate in the cytosol_0. xanthine:NAD+ oxidoreductase (EC 1.1.1.204, 1.17.1.4), encoded by (Tepidimicrobiaceae_MAG_05__testmultiplegenomes.RAST.CDS.1669 or Tepidimicrobiaceae_MAG_05__testmultiplegenomes.RAST.CDS.2192) and Tepidimicrobiaceae_MAG_05__testmultiplegenomes.RAST.CDS.1670.
- Phosphate + Xanthosine <-> XAN + Ribose 1-phosphate in the cytosol_0. Xanthosine:orthophosphate ribosyltransferase (EC 2.4.2.-, 2.4.2.1), encoded by Tepidimicrobiaceae_MAG_05__testmultiplegenomes.RAST.CDS.1161 or Tepidimicrobiaceae_MAG_05__testmultiplegenomes.RAST.CDS.705.
- Phosphate + Guanosine <-> Guanine + Ribose 1-phosphate in the cytosol_0. guanosine phosphate alpha D ribosyltransferase (EC 2.4.2.1, 2.4.2.15), encoded by Tepidimicrobiaceae_MAG_05__testmultiplegenomes.RAST.CDS.1161 or Tepidimicrobiaceae_MAG_05__testmultiplegenomes.RAST.CDS.705.
- PRPP + Guanine -> PPi + H+ + GMP in the cytosol_0. GMP diphosphate 5 phospho alpha D ribosyltransferase (EC 2.4.2.22, 2.4.2.7, 2.4.2.8), encoded by Tepidimicrobiaceae_MAG_05__testmultiplegenomes.RAST.CDS.2066 or Tepidimicrobiaceae_MAG_05__testmultiplegenomes.RAST.CDS.976.
- H2O + GMP -> Phosphate + Guanosine in the cytosol_0. Guanosine 5'-monophosphate phosphohydrolase (EC 3.1.3.5), encoded by Tepidimicrobiaceae_MAG_05__testmultiplegenomes.RAST.CDS.1966.
- ATP + H+ + GMP <-> ADP + GDP in the cytosol_0. ATP GMP phosphotransferase (EC 2.7.4.8), encoded by Tepidimicrobiaceae_MAG_05__testmultiplegenomes.RAST.CDS.1853.
- Phosphate + Deoxyguanosine <-> Guanine + deoxyribose-1-phosphate in the cytosol_0. Deoxyguanosine:orthophosphate ribosyltransferase (EC 2.4.2.1, 2.4.2.4), encoded by Tepidimicrobiaceae_MAG_05__testmultiplegenomes.RAST.CDS.1161 or Tepidimicrobiaceae_MAG_05__testmultiplegenomes.RAST.CDS.705.
- H2O + H+ + Guanine -> NH3 + XAN in the cytosol_0. Guanine aminohydrolase (EC 3.5.4.3), encoded by Tepidimicrobiaceae_MAG_05__testmultiplegenomes.RAST.CDS.850.
- Phosphate + Deoxyadenosine <-> Adenine + deoxyribose-1-phosphate in the cytosol_0. Deoxyadenosine:orthophosphate ribosyltransferase (EC 2.4.2.1), encoded by Tepidimicrobiaceae_MAG_05__testmultiplegenomes.RAST.CDS.705 or Tepidimicrobiaceae_MAG_05__testmultiplegenomes.RAST.CDS.1161.
- H2O + H+ + Adenine -> NH3 + HYXN in the cytosol_0. Adenine aminohydrolase (EC 3.5.4.2), encoded by Tepidimicrobiaceae_MAG_05__testmultiplegenomes.RAST.CDS.2189 or Tepidimicrobiaceae_MAG_05__testmultiplegenomes.RAST.CDS.1566 or Tepidimicrobiaceae_MAG_05__testmultiplegenomes.RAST.CDS.1674.
- H2O + Inosine <-> D-Ribose + HYXN in the cytosol_0. Inosine ribohydrolase (EC 3.2.2.1, 3.2.2.2, 3.2.2.8), encoded by Tepidimicrobiaceae_MAG_05__testmultiplegenomes.RAST.CDS.1167.
- H2O + Adenosine <-> D-Ribose + Adenine in the cytosol_0. Adenosine ribohydrolase (EC 3.2.2.1, 3.2.2.7, 3.2.2.8), encoded by Tepidimicrobiaceae_MAG_05__testmultiplegenomes.RAST.CDS.1167.
- PRPP + Adenine -> PPi + AMP + H+ in the cytosol_0. AMP diphosphate phospho D ribosyltransferase (EC 2.4.2.7, 2.4.2.8), encoded by Tepidimicrobiaceae_MAG_05__testmultiplegenomes.RAST.CDS.1604.
- Phosphate + Adenosine <-> Adenine + Ribose 1-phosphate in the cytosol_0. Adenosine phosphate alpha D ribosyltransferase (EC 2.4.2.1), encoded by Tepidimicrobiaceae_MAG_05__testmultiplegenomes.RAST.CDS.705 or Tepidimicrobiaceae_MAG_05__testmultiplegenomes.RAST.CDS.1161.
- Phosphate + Deoxyinosine <-> HYXN + deoxyribose-1-phosphate in the cytosol_0. Deoxyinosine:orthophosphate ribosyltransferase (EC 2.4.2.1, 2.4.2.4), encoded by Tepidimicrobiaceae_MAG_05__testmultiplegenomes.RAST.CDS.705 or Tepidimicrobiaceae_MAG_05__testmultiplegenomes.RAST.CDS.1161.
- H2O + IMP <-> FAICAR in the cytosol_0. IMP 1,2-hydrolase (decyclizing) (EC 2.1.2.3, 3.5.4.10), encoded by Tepidimicrobiaceae_MAG_05__testmultiplegenomes.RAST.CDS.1903.
- 10-Formyltetrahydrofolate + AICAR <-> Tetrahydrofolate + FAICAR in the cytosol_0. 10 Formyltetrahydrofolate 5 phosphoribosyl 5 amino 4 imidazolecarboxamide formyltransferase (EC 2.1.2.3), encoded by Tepidimicrobiaceae_MAG_05__testmultiplegenomes.RAST.CDS.1903.
- 10-Formyltetrahydrofolate + GAR <-> H+ + Tetrahydrofolate + N-Formyl-GAR in the cytosol_0. 10 Formyltetrahydrofolate 5 phosphoribosylglycinamide formyltransferase (EC 2.1.2.2), encoded by Tepidimicrobiaceae_MAG_05__testmultiplegenomes.RAST.CDS.1902.
- H2O + ATP + L-Glutamine + N-Formyl-GAR -> ADP + Phosphate + L-Glutamate + H+ + 5'-Phosphoribosylformylglycinamidine in the cytosol_0. 5 Phosphoribosylformylglycinamide L glutamine amido ligase ADP forming (EC 6.3.5.3), encoded by Tepidimicrobiaceae_MAG_05__testmultiplegenomes.RAST.CDS.1898 and Tepidimicrobiaceae_MAG_05__testmultiplegenomes.RAST.CDS.1898.
- ATP + 5'-Phosphoribosylformylglycinamidine -> ADP + Phosphate + H+ + AIR in the cytosol_0. 2 Formamido N1 5 phosphoribosylacetamidine cyclo ligase ADP forming (EC 6.3.3.1), encoded by Tepidimicrobiaceae_MAG_05__testmultiplegenomes.RAST.CDS.1901.
- H2O + NAD + IMP <-> NADH + H+ + XMP in the cytosol_0. IMP:NAD+ oxidoreductase (EC 1.1.1.205), encoded by Tepidimicrobiaceae_MAG_05__testmultiplegenomes.RAST.CDS.767.
- H2O + ATP + L-Glutamine + XMP -> PPi + AMP + L-Glutamate + 3 H+ + GMP in the cytosol_0. Xanthosine-5'-phosphate:L-glutamine amido-ligase (AMP-forming) (EC 6.3.5.2), encoded by Tepidimicrobiaceae_MAG_05__testmultiplegenomes.RAST.CDS.766 or Tepidimicrobiaceae_MAG_05__testmultiplegenomes.RAST.CDS.766.
- H2O + XMP -> Phosphate + Xanthosine in the cytosol_0. Xanthosine 5'-phosphate phosphohydrolase (EC 3.1.3.5), encoded by Tepidimicrobiaceae_MAG_05__testmultiplegenomes.RAST.CDS.1966.
- H2O + L-Glutamine + PRPP -> PPi + L-Glutamate + H+ + 5-Phosphoribosylamine in the cytosol_0. 5 phosphoribosylamine diphosphate phospho alpha D ribosyltransferase glutamate amidating (EC 2.4.2.14), encoded by Tepidimicrobiaceae_MAG_05__testmultiplegenomes.RAST.CDS.1900.
- ATP + Glycine + 5-Phosphoribosylamine -> ADP + Phosphate + H+ + GAR in the cytosol_0. 5-Phospho-D-ribosylamine:glycine ligase (ADP-forming) (EC 6.3.4.13), encoded by Tepidimicrobiaceae_MAG_05__testmultiplegenomes.RAST.CDS.1904.
- H2O + XTP -> PPi + 2 H+ + XMP in the cytosol_0. XTP pyrophosphohydrolase (EC 3.6.1.-, 3.6.1.19, 3.6.1.66), encoded by Tepidimicrobiaceae_MAG_05__testmultiplegenomes.RAST.CDS.1054.
- H2O + Guanosine 3',5'-bis(diphosphate) -> PPi + GDP in the cytosol_0. guanosine 3 5 bisdiphosphate 3 diphosphohydrolase (EC 3.1.7.2), encoded by Tepidimicrobiaceae_MAG_05__testmultiplegenomes.RAST.CDS.2078.
- H2O + ITP -> PPi + 2 H+ + IMP in the cytosol_0. Inosine 5'-triphosphate pyrophosphohydrolase (EC 3.6.1.-, 3.6.1.19, 3.6.1.8), encoded by Tepidimicrobiaceae_MAG_05__testmultiplegenomes.RAST.CDS.1054.
- GTP + trdrd -> H2O + dGTP + trdox in the cytosol_0. 2 Deoxyguanosine 5 triphosphate oxydized thioredoxin 2 oxidoreductase (EC 1.17.4.2), encoded by Tepidimicrobiaceae_MAG_05__testmultiplegenomes.RAST.CDS.1038.
- Pyruvate + dGTP <-> Phosphoenolpyruvate + H+ + dGDP in the cytosol_0. dGTP pyruvate 2 O phosphotransferase (EC 2.7.1.40), encoded by Tepidimicrobiaceae_MAG_05__testmultiplegenomes.RAST.CDS.1484 or Tepidimicrobiaceae_MAG_05__testmultiplegenomes.RAST.CDS.173.
- Pyruvate + dATP <-> Phosphoenolpyruvate + H+ + dADP in the cytosol_0. dATP pyruvate 2 O phosphotransferase (EC 2.7.1.40), encoded by Tepidimicrobiaceae_MAG_05__testmultiplegenomes.RAST.CDS.1484 or Tepidimicrobiaceae_MAG_05__testmultiplegenomes.RAST.CDS.173.
- ATP + H+ + dAMP <-> ADP + dADP in the cytosol_0. ATP dAMP phosphotransferase (EC 2.7.4.11, 2.7.4.3), encoded by Tepidimicrobiaceae_MAG_05__testmultiplegenomes.RAST.CDS.1096.
- ATP + H+ + dGMP <-> ADP + dGDP in the cytosol_0. ATP:(d)GMP phosphotransferase (EC 2.7.4.12, 2.7.4.8), encoded by Tepidimicrobiaceae_MAG_05__testmultiplegenomes.RAST.CDS.1853.
- H2O + dGTP -> PPi + 2 H+ + dGMP in the cytosol_0. 2 Deoxyguanosine 5 triphosphate diphosphohydrolase (EC 3.6.1.-, 3.6.1.19), encoded by Tepidimicrobiaceae_MAG_05__testmultiplegenomes.RAST.CDS.987.
- H2O + dGMP -> Phosphate + Deoxyguanosine in the cytosol_0. 2'-Deoxyguanosine 5'-monophosphate phosphohydrolase (EC 3.1.3.5), encoded by Tepidimicrobiaceae_MAG_05__testmultiplegenomes.RAST.CDS.1966.
- 5-Hydroxy-2-oxo-4-ureido-2,5-dihydro-1H-imidazole-5-carboxylate -> CO2 + (R)-Allantoin in the cytosol_0. rxn04457, encoded by unknown gene.
- H2O + AMP -> Phosphate + Adenosine in the cytosol_0. Adenosine 5'-monophosphate phosphohydrolase (EC 3.1.3.5), encoded by Tepidimicrobiaceae_MAG_05__testmultiplegenomes.RAST.CDS.1966.
- H2O + AppppA <-> ATP + AMP + H+ in the cytosol_0. P1 P4 bis5 adenosyl tetraphosphate adenylohydrolase (EC 3.6.1.17, 3.6.1.61), encoded by Tepidimicrobiaceae_MAG_05__testmultiplegenomes.RAST.CDS.1476.
- 5-phosphoribosyl-5-carboxyaminoimidazole <-> 5'-Phosphoribosyl-4-carboxy-5-aminoimidazole in the cytosol_0. 5-carboxyamino-1-(5-phospho-D-ribosyl)imidazole carboxymutase (EC 5.4.99.18), encoded by Tepidimicrobiaceae_MAG_05__testmultiplegenomes.RAST.CDS.1899.
- H2O + ADPribose -> AMP + 2 H+ + ribose-5-phosphate in the cytosol_0. ADPribose ribophosphohydrolase (EC 3.6.1.-, 3.6.1.13, 3.6.1.21), encoded by Tepidimicrobiaceae_MAG_05__testmultiplegenomes.RAST.CDS.302.
- Pyruvate + GTP -> GDP + Phosphoenolpyruvate + H+ in the cytosol_0. GTP pyruvate 2 O phosphotransferase (EC 2.7.1.40), encoded by Tepidimicrobiaceae_MAG_05__testmultiplegenomes.RAST.CDS.173 or Tepidimicrobiaceae_MAG_05__testmultiplegenomes.RAST.CDS.1484.
- ATP + GTP -> AMP + 2 H+ + Guanosine 5'-triphosphate,3'-diphosphate in the cytosol_0. ATP GTP 3 diphosphotransferase (EC 2.7.6.5), encoded by Tepidimicrobiaceae_MAG_05__testmultiplegenomes.RAST.CDS.2078.
- ATP -> PPi + H+ + cAMP in the cytosol_0. ATP diphosphate lyase cyclizing 3 5 cyclic AMP forming (EC 4.6.1.1), encoded by Tepidimicrobiaceae_MAG_05__testmultiplegenomes.RAST.CDS.939.
- H2O + GTP -> Phosphate + GDP + H+ in the cytosol_0. GTP phosphohydrolase (vesicle-releasing) (EC 3.6.1.15, 3.6.1.5, 3.6.5.1), encoded by Tepidimicrobiaceae_MAG_05__testmultiplegenomes.RAST.CDS.1611 or Tepidimicrobiaceae_MAG_05__testmultiplegenomes.RAST.CDS.1842.
- H2O + dAMP -> Phosphate + Deoxyadenosine in the cytosol_0. 2'-Deoxyadenosine 5'-monophosphate phosphohydrolase (EC 3.1.3.5), encoded by Tepidimicrobiaceae_MAG_05__testmultiplegenomes.RAST.CDS.1966.
- H2O + GTP -> PPi + 2 H+ + GMP in the cytosol_0. GTP diphosphohydrolase diphosphate forming (EC 3.6.1.19, 3.6.1.8), encoded by Tepidimicrobiaceae_MAG_05__testmultiplegenomes.RAST.CDS.987.
- GDP + trdrd -> H2O + dGDP + trdox in the cytosol_0. 2 Deoxyguanosine 5 diphosphate oxidized thioredoxin 2 oxidoreductase (EC 1.17.4.1), encoded by Tepidimicrobiaceae_MAG_05__testmultiplegenomes.RAST.CDS.1378.
- H2O + ATP -> PPi + AMP + 2 H+ in the cytosol_0. ATP diphosphohydrolase diphosphate forming (EC 3.6.1.8), encoded by Tepidimicrobiaceae_MAG_05__testmultiplegenomes.RAST.CDS.987.
- H2O + dITP -> PPi + 2 H+ + dIMP in the cytosol_0. 2'-Deoxyinosine-5'-triphosphate pyrophosphohydrolase (EC 3.6.1.-, 3.6.1.19), encoded by Tepidimicrobiaceae_MAG_05__testmultiplegenomes.RAST.CDS.1054.
- ATP + trdrd -> H2O + dATP + trdox in the cytosol_0. 2 Deoxyadenosine 5 triphosphate oxydized thioredoxin 2 oxidoreductase (EC 1.17.4.2), encoded by Tepidimicrobiaceae_MAG_05__testmultiplegenomes.RAST.CDS.1038.
- H2O + (S)-(+)-allantoin -> H+ + Allantoate in the cytosol_0. (S)(+)-Allantoin amidohydrolase (EC 3.5.2.5), encoded by Tepidimicrobiaceae_MAG_05__testmultiplegenomes.RAST.CDS.1684.